bin50.mdl (vicru93/Community-scale-metabolic-modelling-in-AD): Glyoxylate and dicarboxylate metabolism
Organism: an organism or community that the file does not name
6 reactions and 10 genes.
The model file names no subsystems; reactions are grouped by the subsystem or pathway that their identifiers have in BiGG, VMH, KEGG or MetaCyc, so a group may be only a fragment of its pathway.

- NAD + Glycerate ⇌ NADH + H+ + Tartronate semialdehyde in the cytosol. (R)-Glycerate:NAD+ oxidoreductase (EC 1.1.1.60), encoded by bin50.fa_assembly.RAST.CDS.1560_mRNA and bin50.fa_assembly.RAST.CDS.1560.
- NADP + Glycerate ⇌ NADPH + H+ + Tartronate semialdehyde in the cytosol. (R)-Glycerate:NADP+ oxidoreductase (EC 1.1.1.60), encoded by bin50.fa_assembly.RAST.CDS.1560_mRNA and bin50.fa_assembly.RAST.CDS.1560.
- Tartrate → H2O + Oxaloacetate in the cytosol. (R,R)-tartrate hydro-lyase (oxaloacetate-forming) (EC 4.2.1.32), encoded by bin50.fa_assembly.RAST.CDS.1058 and bin50.fa_assembly.RAST.CDS.1059.
- NAD + Formate → NADH + CO2 in the cytosol. Formate:NAD+ oxidoreductase (EC 1.17.1.9, 1.2.1.2), encoded by bin50.fa_assembly.RAST.CDS.557 and bin50.fa_assembly.RAST.CDS.558.
- H2O + 2-Phosphoglycolate → Phosphate + Glycolate in the cytosol. 2-Phosphoglycolate phosphohydrolase (EC 3.1.3.18), encoded by bin50.fa_assembly.RAST.CDS.1865_mRNA and bin50.fa_assembly.RAST.CDS.1865.
- O2 + Glycolate → H2O2 + Glyoxalate in the cytosol. Glycolate:oxygen 2-oxidoreductase (EC 1.1.3.15), encoded by bin50.fa_assembly.RAST.CDS.1033 and bin50.fa_assembly.RAST.CDS.1629.